One subsystem of AGORA2 Staphylococcus aureus M1320, a genome-scale metabolic model of Staphylococcus aureus M1320, version 2.01: 9 reactions and 6 genes.

reaction | equation | compartment | EC | gene rule | PMID
6-phospho-beta-galactosidase | H2O + Lactose 6-phosphate <=> 6-Phospho-D-galactose + D-glucose | cytosol | 3.2.1.85 | - | -
6-phospho-beta-galactosidase | H2O + Lactose 6-phosphate <=> 6-Phospho-D-galactose + beta D-glucose | cytosol | 3.2.1.85 | U7Q_RS12705 | -
galactose-6-phosphate isomerase | 6-Phospho-D-galactose <=> D-Tagatose 6-phosphate | cytosol | 5.3.1.26 | - | -
Galactitol-1-phosphate dehydrogenase | Galactitol 1-phosphate + NAD+ <=> H+ + NADH + D-Tagatose 6-phosphate | cytosol | 1.1.1.251 | U7Q_RS16420 | -
Galactokinase | ATP + D-Galactose => ADP + D-galactopyranose 1-phosphate + H+ | cytosol | 2.7.1.6 | - | -
UDPglucose-Hexose-1-Phosphate Uridylyltransferase | D-galactopyranose 1-phosphate + UDPglucose <=> D-Glucose 1-phosphate + UDP-D-galactose(2-) | cytosol | 2.7.7.12 | - | -
UTP-Glucose-1-Phosphate Uridylyltransferase | D-Glucose 1-phosphate + H+ + UTP <=> Diphosphate + UDPglucose | cytosol | 2.7.7.9 | U7Q_RS14200 | -
UDPglucose 4-Epimerase | UDPglucose <=> UDP-D-galactose(2-) | cytosol | 5.1.3.2 | U7Q_RS15825 or U7Q_RS16000 | -
Tagatose-bisphosphate aldolase | D-Tagatose 1,6-biphosphate <=> Dihydroxyacetone phosphate + Glyceraldehyde 3-phosphate | cytosol | 4.1.2.40 | U7Q_RS12720 | -

Genes: U7Q_RS12705, U7Q_RS14200, U7Q_RS16420, U7Q_RS12720, U7Q_RS15825, U7Q_RS16000

Subsystem: Galactose metabolism